Biosynthesis of ansamycins in Streptococcus sanguinis (strain SK36)
Subsystem of Path2Models BMID000000140226, a genome-scale metabolic model of Streptococcus sanguinis (strain SK36). It holds 1 reaction and 1 gene.
The model assigns no subsystems; reactions are grouped by the KEGG pathway of their KEGG reaction, so a group may be only a fragment of its pathway. Arrows are two-way because the pipeline did not curate directions.

1. sedoheptulose-7-phosphate:D-glyceraldehyde-3-phosphate glycolaldehydetransferase, EC 2.2.1.-, 2.2.1.1
   sedoheptulose 7-phosphate(2-) + 1-deoxy-1-imino-D-erythrose 4-phosphate <=> 3-amino-3-deoxy-D-fructose 6-phosphate + D-ribose 5-phosphate  (intracellular)
   Genes: SSA_2075